# Nucleotide metabolism - Melampsora larici-populina
KEGG pathway mlr01232
Organism: Melampsora larici-populina (Eukaryotes > Fungi > Basidiomycetes > Pucciniomycetes)
The steps and any description are KEGG's general ones. This genome's genes are matched to them by orthology.
Class: Pathway map

[Deoxyribonucleotide biosynthesis, ADP/GDP/CDP/UDP => dATP/dGTP/dCTP/dUTP (module M00053, complete in this genome)]
(1) ADP => dADP. dADP + Thioredoxin disulfide + H2O <=> Thioredoxin + ADP (R02017, EC 1.17.4.1). Catalysed by ribonucleoside-diphosphate reductase subunit M1: MELLADRAFT_41450; ribonucleoside-diphosphate reductase subunit M2: MELLADRAFT_49061.
(2) dADP <=> dATP. ATP + dADP <=> ADP + dATP (R01137, EC 2.7.4.6). Catalysed by nucleoside-diphosphate kinase: MELLADRAFT_75797, MELLADRAFT_87302.
(3) New starting compound: GDP => dGDP. dGDP + Thioredoxin disulfide + H2O <=> GDP + Thioredoxin (R02019, EC 1.17.4.1). Catalysed by ribonucleoside-diphosphate reductase subunit M1: MELLADRAFT_41450; ribonucleoside-diphosphate reductase subunit M2: MELLADRAFT_49061.
(4) dGDP <=> dGTP. ATP + dGDP <=> ADP + dGTP (R01857, EC 2.7.4.6). Catalysed by nucleoside-diphosphate kinase: MELLADRAFT_75797, MELLADRAFT_87302.
(5) New starting compound: CDP => dCDP. dCDP + Thioredoxin disulfide + H2O <=> Thioredoxin + CDP (R02024, EC 1.17.4.1). Catalysed by ribonucleoside-diphosphate reductase subunit M1: MELLADRAFT_41450; ribonucleoside-diphosphate reductase subunit M2: MELLADRAFT_49061.
(6) dCDP <=> dCTP. ATP + dCDP <=> ADP + dCTP (R02326, EC 2.7.4.6). Catalysed by nucleoside-diphosphate kinase: MELLADRAFT_75797, MELLADRAFT_87302.
(7) New starting compound: UDP <=> dUDP. dUDP + Thioredoxin disulfide + H2O <=> Thioredoxin + UDP (R02018, EC 1.17.4.1). Catalysed by ribonucleoside-diphosphate reductase subunit M1: MELLADRAFT_41450; ribonucleoside-diphosphate reductase subunit M2: MELLADRAFT_49061.
(8) dUDP <=> dUTP. ATP + dUDP <=> ADP + dUTP (R02331, EC 2.7.4.6). Catalysed by nucleoside-diphosphate kinase: MELLADRAFT_75797, MELLADRAFT_87302.

[Pyrimidine deoxyribonucleotide biosynthesis, UDP => dTTP (module M00938, complete in this genome)]
(1) UDP <=> dUDP. Reaction R02018 (MELLADRAFT_41450, MELLADRAFT_49061), as in step 7 of module M00053.
(2) dUDP <=> dUTP. Reaction R02331 (MELLADRAFT_75797, MELLADRAFT_87302), as in step 8 of module M00053.
(3) dUTP => dUMP. dUTP + H2O <=> dUMP + Diphosphate (R02100, EC 3.6.1.23). Catalysed by dUTP diphosphatase: MELLADRAFT_54621.
(4) dUMP => dTMP. dUMP + 5,10-Methylenetetrahydrofolate <=> Dihydrofolate + dTMP (R02101, EC 2.1.1.45). Catalysed by thymidylate synthase: MELLADRAFT_51590.
(5) dTMP => dTDP. ATP + dTMP <=> ADP + dTDP (R02094, EC 2.7.4.9). Catalysed by dTMP kinase: MELLADRAFT_44639.
(6) dTDP <=> dTTP. ATP + dTDP <=> ADP + dTTP (R02093, EC 2.7.4.6). Catalysed by nucleoside-diphosphate kinase: MELLADRAFT_75797, MELLADRAFT_87302.

[Adenine ribonucleotide biosynthesis, IMP => ADP,ATP (module M00049, complete in this genome)]
(1) IMP => N6-(1,2-Dicarboxyethyl)-AMP. GTP + IMP + L-Aspartate <=> GDP + Orthophosphate + N6-(1,2-Dicarboxyethyl)-AMP (R01135, EC 6.3.4.4). Catalysed by adenylosuccinate synthase: MELLADRAFT_47725.
(2) N6-(1,2-Dicarboxyethyl)-AMP => AMP. N6-(1,2-Dicarboxyethyl)-AMP <=> Fumarate + AMP (R01083, EC 4.3.2.2). Catalysed by adenylosuccinate lyase: MELLADRAFT_115953.
(3) AMP <=> ADP. ATP + AMP <=> 2 ADP (R00127, EC 2.7.4.3). Catalysed by adenylate kinase: MELLADRAFT_47283; adenylate kinase: MELLADRAFT_34310. Alternatively: Nucleoside triphosphate + AMP <=> NDP + ADP (R00333, EC 2.7.4.10). Catalysed by nucleoside-triphosphate--adenylate kinase: MELLADRAFT_114869.
(4) ADP <=> ATP. ATP + NDP <=> ADP + Nucleoside triphosphate (R00331, EC 2.7.4.6). Catalysed by nucleoside-diphosphate kinase: MELLADRAFT_75797, MELLADRAFT_87302.

[Guanine ribonucleotide biosynthesis, IMP => GDP,GTP (module M00050, complete in this genome)]
(1) IMP => Xanthosine 5'-phosphate. IMP + NAD+ + H2O <=> Xanthosine 5'-phosphate + NADH + H+ (R01130, EC 1.1.1.205). Catalysed by IMP dehydrogenase: MELLADRAFT_43532.
(2) Xanthosine 5'-phosphate => GMP. ATP + Xanthosine 5'-phosphate + Ammonia <=> AMP + Diphosphate + GMP (R01230, EC 6.3.5.2). Catalysed by GMP synthase (glutamine-hydrolysing): MELLADRAFT_117187. Alternatively: ATP + Xanthosine 5'-phosphate + L-Glutamine + H2O <=> AMP + Diphosphate + GMP + L-Glutamate (R01231, EC 6.3.5.2). Catalysed by GMP synthase (glutamine-hydrolysing): MELLADRAFT_117187.
(3) GMP <=> GDP. ATP + GMP <=> ADP + GDP (R00332, EC 2.7.4.8). Catalysed by guanylate kinase: MELLADRAFT_51507.
(4) GDP <=> GTP. ATP + GDP <=> ADP + GTP (R00330, EC 2.7.4.6). Catalysed by nucleoside-diphosphate kinase: MELLADRAFT_75797, MELLADRAFT_87302.

[Pyrimidine ribonucleotide biosynthesis, UMP => UDP/UTP,CDP/CTP (module M00052, complete in this genome)]
(1) UMP <=> UDP. ATP + UMP <=> ADP + UDP (R00158, EC 2.7.4.14). Catalysed by UMP-CMP kinase: MELLADRAFT_105319, MELLADRAFT_117975.
(2) UDP <=> UTP. ATP + UDP <=> ADP + UTP (R00156, EC 2.7.4.6). Catalysed by nucleoside-diphosphate kinase: MELLADRAFT_75797, MELLADRAFT_87302.
(3) UTP => CTP. ATP + UTP + Ammonia <=> ADP + Orthophosphate + CTP (R00571, EC 6.3.4.2). Catalysed by CTP synthase: MELLADRAFT_52583. Alternatively: ATP + UTP + L-Glutamine + H2O <=> ADP + Orthophosphate + CTP + L-Glutamate (R00573, EC 6.3.4.2). Catalysed by CTP synthase: MELLADRAFT_52583.
(4) CTP <=> CDP. ATP + CDP <=> ADP + CTP (R00570, EC 2.7.4.6). Catalysed by nucleoside-diphosphate kinase: MELLADRAFT_75797, MELLADRAFT_87302.

[Adenine ribonucleotide degradation, AMP => Urate (module M00958, partly present)]
(1) AMP => IMP. AMP + H2O <=> IMP + Ammonia (R00181, EC 3.5.4.6). Catalysed by AMP deaminase: MELLADRAFT_117941.
(2) IMP => Inosine. IMP + H2O <=> Inosine + Orthophosphate (R01126, EC 3.1.3.5). Catalysed by 5'/3'-nucleotidase: MELLADRAFT_40544.
(3) From the substrate of step 1: AMP => Adenosine. AMP + H2O <=> Adenosine + Orthophosphate (R00183, EC 3.1.3.5). Catalysed by 5'/3'-nucleotidase: MELLADRAFT_40544.
(4) Adenosine => Inosine. Reaction R01560. No gene is listed for this step.
(5) Inosine <=> Hypoxanthine. Inosine + Orthophosphate <=> Hypoxanthine + alpha-D-Ribose 1-phosphate (R01863, EC 2.4.2.1). Catalysed by purine-nucleoside phosphorylase: MELLADRAFT_105246, MELLADRAFT_115097, MELLADRAFT_62551.
(6) Hypoxanthine => Xanthine. Reaction R01768 or R01769. No gene is listed for this step.
(7) Xanthine => Urate. Reaction R02103 or R02107. No gene is listed for this step.

[Guanine ribonucleotide degradation, GMP => Urate (module M00959, partly present)]
(1) GMP => Guanosine. GMP + H2O <=> Guanosine + Orthophosphate (R01227, EC 3.1.3.5). Catalysed by 5'/3'-nucleotidase: MELLADRAFT_40544.
(2) Guanosine <=> Guanine. Guanosine + Orthophosphate <=> Guanine + alpha-D-Ribose 1-phosphate (R02147, EC 2.4.2.1). Catalysed by purine-nucleoside phosphorylase: MELLADRAFT_105246, MELLADRAFT_115097, MELLADRAFT_62551.
(3) Guanine => Xanthine. Guanine + H2O <=> Xanthine + Ammonia (R01676, EC 3.5.4.3). Catalysed by guanine deaminase: MELLADRAFT_88292, MELLADRAFT_88882.
(4) Xanthine => Urate. Reaction R02103 or R02107. No gene is listed for this step.

[Further reactions]
  ADP => AMP. ADP + H2O <=> AMP + Orthophosphate (R00122, EC 3.6.1.5). Catalysed by Golgi apyrase: MELLADRAFT_48465.
  Adenine <=> AMP. AMP + Diphosphate <=> Adenine + 5-Phospho-alpha-D-ribose 1-diphosphate (R00190, EC 2.4.2.7). Catalysed by adenine phosphoribosyltransferase: MELLADRAFT_37566.
  GDP => GMP. GDP + H2O <=> GMP + Orthophosphate (R00328, EC 3.6.1.5). Catalysed by Golgi apyrase: MELLADRAFT_48465.
  dGMP => Deoxyguanosine. dGMP + H2O <=> Deoxyguanosine + Orthophosphate (R01968, EC 3.1.3.5, 3.1.3.89). Catalysed by 5'/3'-nucleotidase: MELLADRAFT_40544; 5'-deoxynucleotidase: MELLADRAFT_32510.
  Deoxyguanosine <=> Guanine. Deoxyguanosine + Orthophosphate <=> Guanine + 2-Deoxy-D-ribose 1-phosphate (R01969, EC 2.4.2.1). Catalysed by purine-nucleoside phosphorylase: MELLADRAFT_105246, MELLADRAFT_115097, MELLADRAFT_62551.
  dGMP <=> dGDP. ATP + dGMP <=> ADP + dGDP (R02090, EC 2.7.4.8). Catalysed by guanylate kinase: MELLADRAFT_51507.
  CDP => CMP. CDP + H2O <=> CMP + Orthophosphate (R00514, EC 3.6.1.5). Catalysed by Golgi apyrase: MELLADRAFT_48465.
  Uracil => UMP. UMP + Diphosphate <=> Uracil + 5-Phospho-alpha-D-ribose 1-diphosphate (R00966, EC 2.4.2.9). Catalysed by uracil phosphoribosyltransferase: MELLADRAFT_110030, MELLADRAFT_89686.
  UMP => Uridine. UMP + H2O <=> Uridine + Orthophosphate (R00963, EC 3.1.3.5). Catalysed by 5'/3'-nucleotidase: MELLADRAFT_40544.
  Uridine <=> Uracil. Uridine + Orthophosphate <=> Uracil + alpha-D-Ribose 1-phosphate (R01876, EC 2.4.2.3). Catalysed by uridine phosphorylase: MELLADRAFT_37196.
  CMP => Cytidine. CMP + H2O <=> Cytidine + Orthophosphate (R00511, EC 3.1.3.5). Catalysed by 5'/3'-nucleotidase: MELLADRAFT_40544.
  CMP <=> CDP. ATP + CMP <=> ADP + CDP (R00512, EC 2.7.4.14). Catalysed by UMP-CMP kinase: MELLADRAFT_105319, MELLADRAFT_117975.
  Cytidine => Uridine. Cytidine + H2O <=> Uridine + Ammonia (R01878, EC 3.5.4.5). Catalysed by cytidine deaminase: MELLADRAFT_37321.
  dCMP => dUMP. dCMP + H2O <=> dUMP + Ammonia (R01663, EC 3.5.4.12). Catalysed by dCMP deaminase: MELLADRAFT_35707, MELLADRAFT_54347.
  dUMP => dUDP. ATP + dUMP <=> ADP + dUDP (R02098, EC 2.7.4.9). Catalysed by dTMP kinase: MELLADRAFT_44639.
  dUMP => Deoxyuridine. dUMP + H2O <=> Deoxyuridine + Orthophosphate (R02102, EC 3.1.3.5, 3.1.3.89). Catalysed by 5'/3'-nucleotidase: MELLADRAFT_40544; 5'-deoxynucleotidase: MELLADRAFT_32510.
  dCMP => Deoxycytidine. dCMP + H2O <=> Deoxycytidine + Orthophosphate (R01664, EC 3.1.3.5, 3.1.3.89). Catalysed by 5'/3'-nucleotidase: MELLADRAFT_40544; 5'-deoxynucleotidase: MELLADRAFT_32510.
  dCMP <=> dCDP. ATP + dCMP <=> ADP + dCDP (R01665, EC 2.7.4.14). Catalysed by UMP-CMP kinase: MELLADRAFT_105319, MELLADRAFT_117975.
  Deoxycytidine => Deoxyuridine. Deoxycytidine + H2O <=> Deoxyuridine + Ammonia (R02485, EC 3.5.4.5). Catalysed by cytidine deaminase: MELLADRAFT_37321.
  dTMP => Thymidine. dTMP + H2O <=> Thymidine + Orthophosphate (R01569, EC 3.1.3.5, 3.1.3.89). Catalysed by 5'/3'-nucleotidase: MELLADRAFT_40544; 5'-deoxynucleotidase: MELLADRAFT_32510.
  dTDP => dTMP. dTDP + H2O <=> dTMP + Orthophosphate (R02092, EC 3.6.1.5). Catalysed by Golgi apyrase: MELLADRAFT_48465.
  dTTP => dTDP. dTTP + H2O <=> dTDP + Orthophosphate (R02095, EC 3.6.1.5). Catalysed by Golgi apyrase: MELLADRAFT_48465.
  Adenosine <=> AMP. ATP + Adenosine <=> ADP + AMP (R00185, EC 2.7.1.20). Catalysed by adenosine kinase: MELLADRAFT_45801.
  Adenosine <=> Adenine. Adenosine + Orthophosphate <=> Adenine + alpha-D-Ribose 1-phosphate (R01561, EC 2.4.2.1). Catalysed by purine-nucleoside phosphorylase: MELLADRAFT_105246, MELLADRAFT_115097, MELLADRAFT_62551.
  Xanthosine 5'-phosphate => Xanthosine. Xanthosine 5'-phosphate + H2O <=> Xanthosine + Orthophosphate (R02719, EC 3.1.3.5). Catalysed by 5'/3'-nucleotidase: MELLADRAFT_40544.
  Xanthosine <=> Xanthine. Xanthosine + Orthophosphate <=> Xanthine + alpha-D-Ribose 1-phosphate (R02297, EC 2.4.2.1). Catalysed by purine-nucleoside phosphorylase: MELLADRAFT_105246, MELLADRAFT_115097, MELLADRAFT_62551.
  ATP => ADP. ATP + H2O <=> ADP + Orthophosphate (R00086, EC 3.6.1.5). Catalysed by Golgi apyrase: MELLADRAFT_48465.
  GTP => GDP. GTP + H2O <=> GDP + Orthophosphate (R00335, EC 3.6.1.5). Catalysed by Golgi apyrase: MELLADRAFT_48465.
  UTP => UDP. UTP + H2O <=> UDP + Orthophosphate (R00159, EC 3.6.1.5). Catalysed by Golgi apyrase: MELLADRAFT_48465.
  CTP => CDP. CTP + H2O <=> CDP + Orthophosphate (R00569, EC 3.6.1.5). Catalysed by Golgi apyrase: MELLADRAFT_48465.
  XTP => Xanthosine 5'-phosphate. XTP + H2O <=> Xanthosine 5'-phosphate + Diphosphate (R02720, EC 3.6.1.66). Catalysed by XTP/dITP diphosphohydrolase: MELLADRAFT_94394.
  dIDP <=> dITP. ATP + dIDP <=> ADP + dITP (R03530, EC 2.7.4.6). Catalysed by nucleoside-diphosphate kinase: MELLADRAFT_75797, MELLADRAFT_87302.
  dITP => 2'-Deoxyinosine 5'-phosphate. dITP + H2O <=> 2'-Deoxyinosine 5'-phosphate + Diphosphate (R03531, EC 3.6.1.66). Catalysed by XTP/dITP diphosphohydrolase: MELLADRAFT_94394.
  2'-Deoxyinosine 5'-phosphate => Deoxyinosine. 2'-Deoxyinosine 5'-phosphate + H2O <=> Deoxyinosine + Orthophosphate (R12958, EC 3.1.3.5, 3.1.3.89). Catalysed by 5'/3'-nucleotidase: MELLADRAFT_40544; 5'-deoxynucleotidase: MELLADRAFT_32510.
  Deoxyinosine <=> Hypoxanthine. Deoxyinosine + Orthophosphate <=> Hypoxanthine + 2-Deoxy-D-ribose 1-phosphate (R02748, EC 2.4.2.1). Catalysed by purine-nucleoside phosphorylase: MELLADRAFT_105246, MELLADRAFT_115097, MELLADRAFT_62551.
  ITP => IDP. ITP + H2O <=> IDP + Orthophosphate (R00719, EC 3.6.1.5). Catalysed by Golgi apyrase: MELLADRAFT_48465.
  IDP <=> ITP. ATP + IDP <=> ADP + ITP (R00722, EC 2.7.4.6). Catalysed by nucleoside-diphosphate kinase: MELLADRAFT_75797, MELLADRAFT_87302.
  IDP => IMP. IDP + H2O <=> IMP + Orthophosphate (R00961, EC 3.6.1.5). Catalysed by Golgi apyrase: MELLADRAFT_48465.
  dAMP <=> dADP. ATP + dAMP <=> ADP + dADP (R01547, EC 2.7.4.3). Catalysed by adenylate kinase: MELLADRAFT_47283; adenylate kinase: MELLADRAFT_34310.
  dAMP => Deoxyadenosine. dAMP + H2O <=> Deoxyadenosine + Orthophosphate (R02088, EC 3.1.3.5, 3.1.3.89). Catalysed by 5'/3'-nucleotidase: MELLADRAFT_40544; 5'-deoxynucleotidase: MELLADRAFT_32510.
  Deoxyadenosine <=> Adenine. Deoxyadenosine + Orthophosphate <=> Adenine + 2-Deoxy-D-ribose 1-phosphate (R02557, EC 2.4.2.1). Catalysed by purine-nucleoside phosphorylase: MELLADRAFT_105246, MELLADRAFT_115097, MELLADRAFT_62551.

[Modules complete in this genome]
  Adenine ribonucleotide biosynthesis, IMP => ADP,ATP (M00049)
  Guanine ribonucleotide biosynthesis, IMP => GDP,GTP (M00050)
  Pyrimidine ribonucleotide biosynthesis, UMP => UDP/UTP,CDP/CTP (M00052)
  Deoxyribonucleotide biosynthesis, ADP/GDP/CDP/UDP => dATP/dGTP/dCTP/dUTP (M00053)
  Pyrimidine deoxyribonucleotide biosynthesis, UDP => dTTP (M00938)
